Cyanoamino acid metabolism in Desulfovibrio desulfuricans (strain ATCC 27774 / DSM 6949)
Subsystem of Path2Models BMID000000140713, a genome-scale metabolic model of Desulfovibrio desulfuricans (strain ATCC 27774 / DSM 6949). It holds 5 reactions and 5 genes.
The model assigns no subsystems; reactions are grouped by the KEGG pathway of their KEGG reaction, so a group may be only a fragment of its pathway. Arrows are two-way because the pipeline did not curate directions.

1. 5,10-Methylenetetrahydrofolate:glycine hydroxymethyltransferase, EC 2.1.2.1
   (6R)-5,10-methylenetetrahydrofolate + H2O + glycine <=> L-serine + (6S)-5,6,7,8-tetrahydrofolate  (intracellular)
   Genes: Ddes_1617 or Ddes_0786

2. (5-Glutamyl)-peptide:amino-acid 5-glutamyltransferase, EC 2.3.2.2
   H2O + gamma-Glutamyl-beta-cyanoalanine <=> H(+) + 3-cyano-L-alaninate + L-glutamate  (intracellular)
   Genes: Ddes_2027

3. gamma-Glutamyl-beta-aminopropiononitrile amidohydrolase, EC 2.3.2.2
   H2O + gamma-glutamyl-beta-aminopropiononitrile <=> β-aminopropionitrile + L-glutamate  (intracellular)
   Genes: Ddes_2027

4. L-Asparagine amidohydrolase, EC 3.5.1.1, 3.5.1.38, 3.5.5.4
   NH4(+) + L-aspartate(1-) <=> L-asparagine zwitterion + H2O  (intracellular)
   Genes: Ddes_2339 or Ddes_2055

5. L-aspartate:ammonia ligase (AMP-forming), EC 6.3.1.1, 6.3.5.4
   H(+) + diphosphate(3-) + AMP + L-asparagine zwitterion <=> NH4(+) + ATP + L-aspartate(1-)  (intracellular)
   Genes: Ddes_2055 or Ddes_2339